A KEGG organism pathway
Organism: Yersinia pseudotuberculosis MD67 (Prokaryotes > Bacteria > Enterobacteria > Yersinia)
The steps and any description are KEGG's general ones. This genome's genes are matched to them by orthology.

Reaction sequence 1 (genes listed for only part of it)
1) D-Glucose 1-phosphate => dTDP-glucose. dTTP + D-Glucose 1-phosphate <=> Diphosphate + dTDP-glucose (R02328, EC 2.7.7.24). Catalysed by glucose-1-phosphate thymidylyltransferase: rfbA (BZ21_3524).
2) dTDP-glucose => dTDP-4-oxo-6-deoxy-D-glucose. dTDP-glucose <=> dTDP-4-oxo-6-deoxy-D-glucose + H2O (R06513, EC 4.2.1.46). Catalysed by dTDP-glucose 4,6-dehydratase: rfbB (BZ21_3523).
3) dTDP-4-oxo-6-deoxy-D-glucose => dTDP-4-dehydro-beta-L-rhamnose. Reaction R06514. No gene is listed for this step.
4) dTDP-4-dehydro-beta-L-rhamnose => dTDP-L-rhamnose. Reaction R02777. No gene is listed for this step.

Compounds on the reference map, across all species
D-Glucose 1-phosphate; dTDP-4-dehydro-beta-L-rhamnose; dTDP-glucose; dTDP-6-deoxy-beta-L-talose; dTDP-L-rhamnose; dTDP-4-amino-4,6-dideoxy-D-glucose; dTDP-D-glucuronate; dTDP-3,4-dioxo-2,6-dideoxy-D-glucose; dTDP-D-fucose; dTDP-4-dimethylamino-4,6-dideoxy-5-C-methyl-D-allose; dTDP-4-oxo-5-C-methyl-L-rhamnose; dTDP-4-amino-4,6-dideoxy-5-C-methyl-D-allose; dTDP-4-oxo-6-deoxy-D-glucose; dTDP-3-oxo-6-deoxy-D-glucose; dTDP-3-oxo-4,6-dideoxy-D-glucose; dTDP-3-amino-3,4,6-trideoxy-D-glucose; dTDP-D-desosamine; dTDP-6-deoxy-D-allose; dTDP-3-methyl-4-oxo-2,6-dideoxy-L-allose; dTDP-L-mycarose; Maltol; dTDP-L-megosamine; dTDP-L-olivose; dTDP-L-oleandrose; dTDP-4-oxo-2,6-dideoxy-D-glucose; dTDP-3-amino-3,6-dideoxy-D-glucose; dTDP-4-oxo-6-deoxy-D-allose; dTDP-4-oxo-2,6-dideoxy-L-mannose; dTDP-4-oxo-2,6-dideoxy-D-allose; dTDP-D-mycaminose; dTDP-3-amino-2,3,6-trideoxy-4-keto-D-glucose; dTDP-5-dimethyl-L-lyxose; dTDP-3-oxo-2,6-dideoxy-D-glucose; dTDP-2,6-dideoxy-D-kanosamine; dTDP-D-angolosamine; dTDP-4-oxo-2,3,6-trideoxy-D-glucose; dTDP-4-amino-2,3,4,6-tetradeoxy-D-glucose; dTDP-D-forosamine; dTDP-3-methyl-4-oxo-2,6-dideoxy-D-glucose; dTDP-3-amino-3,6-dideoxy-alpha-D-galactopyranose; dTDP-3-dimethylamino-3,6-dideoxy-alpha-D-galactopyranose; dTDP-3-dehydro-6-deoxy-alpha-D-galactopyranose; dTDP-3-acetamido-3,6-dideoxy-alpha-D-galactopyranose; dTDP-alpha-D-fucofuranose; dTDP-3-O-methyl-4-oxo-2,6-dideoxy-L-mannose; dTDP-3-N,N-dimethylamino-2,3,6-trideoxy-4-keto-D-glucose; dTDP-3-N,N-dimethylamino-4-oxo-2,3,6-trideoxy-L-allose; dTDP-4-hydroxyamino-4,6-dideoxy-alpha-D-glucose; dTDP-4-deoxy-4-thio-alpha-D-digitoxose; dTDP-3-O-methyl-beta-L-rhamnose; dTDP-4-oxo-alpha-D-xylose; dTDP-4-oxo-2-deoxy-alpha-D-pentos-2-ene; dTDP-4-oxo-2-deoxy-beta-L-xylose; dTDP-4-amino-2,4-dideoxy-beta-L-xylose; dTDP-4-methylamino-2,4-dideoxy-beta-L-xylose; dTDP-4-ethylamino-3-O-methyl-2,4-dideoxy-L-threo-pentopyranose; dTDP-3-methyl-4-oxo-alpha-D-ribopyranose; dTDP-madurosamine

This pathway is Polyketide sugar unit biosynthesis - Yersinia pseudotuberculosis MD67.
KEGG pathway ypu00523
Class: Metabolism > Metabolism of terpenoids and polyketides

Related pathways
  Novobiocin biosynthesis; Amino sugar and nucleotide sugar metabolism; Streptomycin biosynthesis
